Pathway: Degradation of aromatic compounds - Eucyclogobius newberryi (tidewater goby)
KEGG pathway eny01220
Organism: Eucyclogobius newberryi (tidewater goby) (Eukaryotes > Animals > Fishes > other Teleostei)
Genes are placed on KEGG's reference pathway by orthology. The organism may not use every step.
Class: Pathway map

Reactions
- epsilon-Caprolactone => 6-Hydroxyhexanoic acid. epsilon-Caprolactone + H2O <=> 6-Hydroxyhexanoic acid (R03751, EC 3.1.1.17). Catalysed by gluconolactonase: rgn (140351543).
- 6-Hydroxyhexanoic acid => Adipate semialdehyde. 6-Hydroxyhexanoic acid + NADP+ <=> Adipate semialdehyde + NADPH + H+ (R05231, EC 1.1.1.2). Catalysed by alcohol dehydrogenase (NADP+): akr1a1a (140346416), akr1a1b (140354164).
- 1-Hydroxymethylnaphthalene => 1-Naphthaldehyde. 1-Hydroxymethylnaphthalene + NAD+ <=> 1-Naphthaldehyde + NADH + H+ (R06917, EC 1.1.1.1). Catalysed by S-(hydroxymethyl)glutathione dehydrogenase / alcohol dehydrogenase: adh5 (140349088), 140370419, 140370420, 140370421.
- (2-Naphthyl)methanol => 2-Naphthaldehyde. (2-Naphthyl)methanol + NAD+ <=> 2-Naphthaldehyde + NADH + H+ (R06927, EC 1.1.1.1). Catalysed by S-(hydroxymethyl)glutathione dehydrogenase / alcohol dehydrogenase: adh5, 140370419, 140370420, 140370421.
